# Biosynthesis of secondary metabolites - Campylobacter armoricus (part 2 of 2)
KEGG pathway carm01110
Organism: Campylobacter armoricus (Prokaryotes > Bacteria > Campylobacterota > Campylobacter)
Derived from the reference map by orthology, which does not show that the pathway is active here.

## Further reactions
* Phenylpyruvate <=> L-Phenylalanine. L-Phenylalanine + 2-Oxoglutarate <=> Phenylpyruvate + L-Glutamate (R00694, EC 2.6.1.1, 2.6.1.9). Catalysed by aspartate aminotransferase: aspB (CARM_0589); histidinol-phosphate aminotransferase: hisC.
* 3-Methyl-2-oxobutanoic acid + Acetyl-CoA <=> alpha-Isopropylmalate. alpha-Isopropylmalate + CoA <=> Acetyl-CoA + 3-Methyl-2-oxobutanoic acid + H2O (R01213, EC 2.3.3.13). Catalysed by 2-isopropylmalate synthase: CARM_0844.
* L-Arogenate <=> L-Phenylalanine. L-Arogenate <=> L-Phenylalanine + H2O + CO2 (R00691, EC 4.2.1.51). Catalysed by chorismate mutase / prephenate dehydratase: pheA.
* trans,trans-Farnesyl diphosphate <=> di-trans,poly-cis-Undecaprenyl diphosphate. trans,trans-Farnesyl diphosphate + 8 Isopentenyl diphosphate <=> di-trans,poly-cis-Undecaprenyl diphosphate + 8 Diphosphate (R06447, EC 2.5.1.31). Catalysed by undecaprenyl diphosphate synthase: ispU (CARM_0999).
* trans,trans-Farnesyl diphosphate <=> all-trans-Octaprenyl diphosphate. trans,trans-Farnesyl diphosphate + 5 Isopentenyl diphosphate <=> all-trans-Octaprenyl diphosphate + 5 Diphosphate (R09248, EC 2.5.1.90). Catalysed by octaprenyl-diphosphate synthase: ispB (CARM_0847).
* Acyl-carrier protein + Malonyl-CoA <=> Malonyl-[acyl-carrier protein]. Malonyl-CoA + Acyl-carrier protein <=> CoA + Malonyl-[acyl-carrier protein] (R01626, EC 2.3.1.39). Catalysed by [acyl-carrier-protein] S-malonyltransferase: fabD (CARM_0173).
* Acetyl-CoA <=> Malonyl-CoA. ATP + Acetyl-CoA + HCO3- <=> ADP + Orthophosphate + Malonyl-CoA (R00742, EC 6.4.1.2). Catalysed by acetyl-CoA carboxylase, biotin carboxylase subunit: accC (CARM_1331); acetyl-CoA carboxylase carboxyl transferase subunit alpha: accA (CARM_0264); acetyl-CoA carboxylase carboxyl transferase subunit beta: accD (CARM_0183); acetyl-CoA carboxylase biotin carboxyl carrier protein: accB (CARM_1332).
* Malonyl-CoA <=> Dodecanoyl-[acyl-carrier protein]. Malonyl-CoA + Acetyl-CoA <=> Dodecanoyl-[acyl-carrier protein] (R11671). Catalysed by 3-oxoacyl-[acyl-carrier protein] reductase: fabG (CARM_0245); [acyl-carrier-protein] S-malonyltransferase: fabD.
* L-Aspartate <=> Oxaloacetate. L-Aspartate + 2-Oxoglutarate <=> Oxaloacetate + L-Glutamate (R00355, EC 2.6.1.1). Catalysed by aspartate aminotransferase: aspB.
* Oxaloacetate <=> Phosphoenolpyruvate. ATP + Oxaloacetate <=> ADP + Phosphoenolpyruvate + CO2 (R00341, EC 4.1.1.49). Catalysed by phosphoenolpyruvate carboxykinase (ATP): pckA (CARM_1223).
* Pyruvate <=> Phosphoenolpyruvate. ATP + Pyruvate <=> ADP + Phosphoenolpyruvate (R00200, EC 2.7.1.40). Catalysed by pyruvate kinase: pykF (CARM_0477).
* Pyruvate <=> Acetyl-CoA. 2 Reduced ferredoxin + Acetyl-CoA + CO2 + 2 H+ <=> 2 Oxidized ferredoxin + Pyruvate + CoA (R01196, EC 1.2.7.1, 1.2.7.11). Catalysed by 2-oxoglutarate/2-oxoacid ferredoxin oxidoreductase subunit alpha: oorA (CARM_0900); 2-oxoglutarate/2-oxoacid ferredoxin oxidoreductase subunit beta: oorB (CARM_0899); pyruvate-ferredoxin/flavodoxin oxidoreductase: por (CARM_0366).
* 4-Coumarate <=> 4-Hydroxystyrene. 4-Coumarate <=> 4-Hydroxystyrene + CO2 (R02952, EC 4.1.1.102). Catalysed by flavin prenyltransferase: ubiX.
* L-Tyrosine <=> 3-(4-Hydroxyphenyl)pyruvate. L-Tyrosine + 2-Oxoglutarate <=> 3-(4-Hydroxyphenyl)pyruvate + L-Glutamate (R00734, EC 2.6.1.1, 2.6.1.9). Catalysed by aspartate aminotransferase: aspB; histidinol-phosphate aminotransferase: hisC.
* Dimethylallyl diphosphate <=> tRNA containing 6-isopentenyladenosine. Dimethylallyl diphosphate + tRNA adenine <=> Diphosphate + tRNA containing 6-isopentenyladenosine (R01122, EC 2.5.1.75). Catalysed by tRNA dimethylallyltransferase: miaA (CARM_1463).
* Dimethylallyl diphosphate <=> 1-Hydroxy-2-methyl-2-butenyl 4-diphosphate. Dimethylallyl diphosphate + 2 Oxidized ferredoxin + H2O <=> 1-Hydroxy-2-methyl-2-butenyl 4-diphosphate + 2 Reduced ferredoxin + 2 H+ (R08210, EC 1.17.7.4). Catalysed by 4-hydroxy-3-methylbut-2-en-1-yl diphosphate reductase: ispH.
* Chorismate <=> 3-[(1-Carboxyvinyl)oxy]benzoate. Chorismate <=> 3-[(1-Carboxyvinyl)oxy]benzoate + H2O (R10666, EC 4.2.1.151). Catalysed by chorismate dehydratase: mqnA2 (CARM_1327).
* 3-[(1-Carboxyvinyl)oxy]benzoate <=> 6-Amino-6-deoxyfutalosine. S-Adenosyl-L-methionine + 3-[(1-Carboxyvinyl)oxy]benzoate + H2O <=> 6-Amino-6-deoxyfutalosine + L-Methionine + HCO3- (R10667, EC 2.5.1.120). Catalysed by aminodeoxyfutalosine synthase: CARM_0411.
* 6-Amino-6-deoxyfutalosine <=> Dehypoxanthine futalosine. 6-Amino-6-deoxyfutalosine + H2O <=> Dehypoxanthine futalosine + Adenine (R10668, EC 3.2.2.30). Catalysed by adenosylhomocysteine/aminodeoxyfutalosine nucleosidase: pfs (CARM_0174).
* Dehypoxanthine futalosine <=> Cyclic dehypoxanthine futalosine. Dehypoxanthine futalosine + S-Adenosyl-L-methionine <=> Cyclic dehypoxanthine futalosine + 5'-Deoxyadenosine + L-Methionine (R08588, EC 1.21.98.1). Catalysed by cyclic dehypoxanthinyl futalosine synthase: mqnC (CARM_0752).
* Cyclic dehypoxanthine futalosine <=> 1,4-Dihydroxy-6-naphthoate. Cyclic dehypoxanthine futalosine <=> 1,4-Dihydroxy-6-naphthoate + Glycerone (R08589, EC 4.1.99.29). Catalysed by 5,8-dihydroxy-2-naphthoate synthase: mqnD (CARM_0120).
* 6-Amino-6-deoxyfutalosine <=> Futalosine. 6-Amino-6-deoxyfutalosine + H2O <=> Futalosine + Ammonia (R10695, EC 3.5.4.40). Catalysed by aminodeoxyfutalosine deaminase: CARM_0200.
* 2-Oxoglutarate <=> Succinyl-CoA. 2 Reduced ferredoxin + Succinyl-CoA + CO2 + 2 H+ <=> 2 Oxidized ferredoxin + 2-Oxoglutarate + CoA (R01197, EC 1.2.7.11, 1.2.7.3). Catalysed by 2-oxoglutarate/2-oxoacid ferredoxin oxidoreductase subunit alpha: oorA; 2-oxoglutarate/2-oxoacid ferredoxin oxidoreductase subunit beta: oorB; 2-oxoglutarate ferredoxin oxidoreductase subunit delta: oorD (CARM_0901); 2-oxoglutarate ferredoxin oxidoreductase subunit gamma: oorC (CARM_0898).
* Uroporphyrinogen I <=> Coproporphyrinogen I. Uroporphyrinogen I <=> Coproporphyrinogen I + 4 CO2 (R04972, EC 4.1.1.37). Catalysed by uroporphyrinogen decarboxylase: hemE.
* 3-Phospho-D-glycerate <=> 3-Phospho-D-glyceroyl phosphate. ATP + 3-Phospho-D-glycerate <=> ADP + 3-Phospho-D-glyceroyl phosphate (R01512, EC 2.7.2.3). Catalysed by phosphoglycerate kinase: pgk (CARM_0397).
* 3-Phospho-D-glycerate <=> 3-Phosphonooxypyruvate. 3-Phospho-D-glycerate + NAD+ <=> 3-Phosphonooxypyruvate + NADH + H+ (R01513, EC 1.1.1.95). Catalysed by D-3-phosphoglycerate dehydrogenase / 2-oxoglutarate reductase: serA (CARM_1215).
* L-Serine <=> Pyruvate. L-Serine <=> Pyruvate + Ammonia (R00220, EC 4.3.1.17, 4.3.1.19). Catalysed by L-serine dehydratase: sdaA (CARM_0055); threonine dehydratase: ilvA (CARM_0987).
* L-Serine <=> O-Phospho-L-serine. O-Phospho-L-serine + H2O <=> L-Serine + Orthophosphate (R00582, EC 3.1.3.3). Catalysed by phosphoserine phosphatase: serB (CARM_1395).
* O-Phospho-L-serine <=> 3-Phosphonooxypyruvate. O-Phospho-L-serine + 2-Oxoglutarate <=> 3-Phosphonooxypyruvate + L-Glutamate (R04173, EC 2.6.1.52). Catalysed by phosphoserine aminotransferase: serC (CARM_1377).
* L-Cystathionine <=> L-Homocysteine. L-Cystathionine + H2O <=> L-Homocysteine + Ammonia + Pyruvate (R01286, EC 4.4.1.13). Catalysed by cysteine-S-conjugate beta-lyase: metC (CARM_0256).
* 2-Oxo-5-methylthiopentanoic acid <=> Homomethionine. 2-Oxo-5-methylthiopentanoic acid + L-Amino acid <=> Homomethionine + 2-Oxo acid (R08622, EC 2.6.1.-). Catalysed by branched-chain amino acid aminotransferase: ilvE.
* 2-Phospho-D-glycerate <=> Phosphoenolpyruvate. 2-Phospho-D-glycerate <=> Phosphoenolpyruvate + H2O (R00658, EC 4.2.1.11). Catalysed by enolase 1/2/3: eno (CARM_0118).
* 2-Phospho-D-glycerate <=> 3-Phospho-D-glycerate (R01518, EC 5.4.2.12). Catalysed by 2,3-bisphosphoglycerate-independent phosphoglycerate mutase: pgm (CARM_0244).
* Ammonia <=> L-Glutamine. L-Glutamine + H2O <=> L-Glutamate + Ammonia (R00256, EC 3.5.1.2, 6.3.5.5). Catalysed by carbamoyl-phosphate synthase large subunit: carB; carbamoyl-phosphate synthase small subunit: carA; phosphoribosylformylglycinamidine synthase subunit PurQ / glutaminase: purQ (CARM_0776).
* L-Proline <=> (S)-1-Pyrroline-5-carboxylate. L-Proline + NAD+ <=> (S)-1-Pyrroline-5-carboxylate + NADH + H+ (R01248, EC 1.5.1.2). Catalysed by pyrroline-5-carboxylate reductase: proC (CARM_0980).
* L-Proline <=> (S)-1-Pyrroline-5-carboxylate. L-Proline + NADP+ <=> (S)-1-Pyrroline-5-carboxylate + NADPH + H+ (R01251, EC 1.5.1.2). Catalysed by pyrroline-5-carboxylate reductase: proC.
* L-Proline <=> (S)-1-Pyrroline-5-carboxylate. L-Proline + Quinone <=> (S)-1-Pyrroline-5-carboxylate + Hydroquinone (R01253, EC 1.5.5.2). Catalysed by RHH-type transcriptional regulator, proline utilization regulon repressor / proline dehydrogenase / delta 1-pyrroline-5-carboxylate dehydrogenase: putA (CARM_0338).
* CDP-diacylglycerol <=> Phosphatidylserine. CDP-diacylglycerol + L-Serine <=> CMP + Phosphatidylserine (R01800, EC 2.7.8.8). Catalysed by CDP-diacylglycerol---serine O-phosphatidyltransferase: pssA (CARM_1296).
* Phosphatidylserine <=> Phosphatidylethanolamine. Phosphatidylserine <=> Phosphatidylethanolamine + CO2 (R02055, EC 4.1.1.65). Catalysed by phosphatidylserine decarboxylase: psd (CARM_0579), CARM_1295.
* Phosphatidate <=> CDP-diacylglycerol. CTP + Phosphatidate <=> Diphosphate + CDP-diacylglycerol (R01799, EC 2.7.7.41). Catalysed by phosphatidate cytidylyltransferase: cdsA (CARM_1610).
* Phosphatidate <=> 1-Acyl-sn-glycerol 3-phosphate. Phosphatidate + CoA <=> 1-Acyl-sn-glycerol 3-phosphate + Acyl-CoA (R02241, EC 2.3.1.51). Catalysed by 1-acyl-sn-glycerol-3-phosphate acyltransferase: plsC (CARM_0774).
* 1,2-Diacyl-sn-glycerol <=> Phosphatidate. ATP + 1,2-Diacyl-sn-glycerol <=> ADP + Phosphatidate (R02240, EC 2.7.1.107). Catalysed by diacylglycerol kinase (ATP): dgkA (CARM_1574).
* Phosphatidylcholine <=> (9Z,12Z,15Z)-Octadecatrienoic acid. Phosphatidylcholine + H2O <=> 1-Acyl-sn-glycero-3-phosphocholine + (9Z,12Z,15Z)-Octadecatrienoic acid (R07859, EC 3.1.1.4). Catalysed by phospholipase A1/A2: pldA (CARM_1614).
* Phosphatidylcholine <=> (9Z,12Z,15Z)-Octadecatrienoic acid. Phosphatidylcholine + H2O <=> 2-Acyl-sn-glycero-3-phosphocholine + (9Z,12Z,15Z)-Octadecatrienoic acid (R07860, EC 3.1.1.32). Catalysed by phospholipase A1/A2: pldA.
* Phosphatidylethanolamine <=> Phosphatidyl-N-methylethanolamine. S-Adenosyl-L-methionine + Phosphatidylethanolamine <=> S-Adenosyl-L-homocysteine + Phosphatidyl-N-methylethanolamine (R02056, EC 2.1.1.17). Catalysed by phosphatidylethanolamine/phosphatidyl-N-methylethanolamine N-methyltransferase: CARM_0500.
* Phosphatidyl-N-methylethanolamine <=> Phosphatidyl-N-dimethylethanolamine. S-Adenosyl-L-methionine + Phosphatidyl-N-methylethanolamine <=> S-Adenosyl-L-homocysteine + Phosphatidyl-N-dimethylethanolamine (R03424, EC 2.1.1.71). Catalysed by phosphatidylethanolamine/phosphatidyl-N-methylethanolamine N-methyltransferase: CARM_0500.
* Phosphatidyl-N-dimethylethanolamine <=> Phosphatidylcholine. S-Adenosyl-L-methionine + Phosphatidyl-N-dimethylethanolamine <=> S-Adenosyl-L-homocysteine + Phosphatidylcholine (R01320, EC 2.1.1.71). Catalysed by phosphatidylethanolamine/phosphatidyl-N-methylethanolamine N-methyltransferase: CARM_0500.
* ADP <=> ATP. ATP + NDP <=> ADP + Nucleoside triphosphate (R00331, EC 2.7.4.6). Catalysed by nucleoside-diphosphate kinase: ndk (CARM_1361).
* sn-Glycerol 3-phosphate <=> Glycerone phosphate. sn-Glycerol 3-phosphate + NAD+ <=> Glycerone phosphate + NADH + H+ (R00842, EC 1.1.1.94). Catalysed by glycerol-3-phosphate dehydrogenase (NAD(P)+): gpsA (CARM_1233).
* sn-Glycerol 3-phosphate <=> Glycerone phosphate. sn-Glycerol 3-phosphate + NADP+ <=> Glycerone phosphate + NADPH + H+ (R00844, EC 1.1.1.94). Catalysed by glycerol-3-phosphate dehydrogenase (NAD(P)+): gpsA.
* sn-Glycerol 3-phosphate <=> 1-Acyl-sn-glycerol 3-phosphate. Acyl phosphate + sn-Glycerol 3-phosphate <=> 1-Acyl-sn-glycerol 3-phosphate + Orthophosphate (R12241, EC 2.3.1.275). Catalysed by acyl phosphate:glycerol-3-phosphate acyltransferase: plsY (CARM_0143).
* D-Ribulose 5-phosphate <=> D-Xylulose 5-phosphate (R01529, EC 5.1.3.1). Catalysed by ribulose-phosphate 3-epimerase: rpe (CARM_1043).
* 2-Polyprenyl-6-methoxy-1,4-benzoquinone <=> 2-Polyprenyl-3-methyl-6-methoxy-1,4-benzoquinone. 2-Polyprenyl-6-methoxy-1,4-benzoquinone + S-Adenosyl-L-methionine <=> 2-Polyprenyl-3-methyl-6-methoxy-1,4-benzoquinone + S-Adenosyl-L-homocysteine (R08774). Catalysed by demethylmenaquinone methyltransferase / 2-methoxy-6-polyprenyl-1,4-benzoquinol methylase: ubiE.
* D-Fructose 1,6-bisphosphate <=> Glycerone phosphate + D-Glyceraldehyde 3-phosphate (R01068, EC 4.1.2.13). Catalysed by fructose-bisphosphate aldolase, class II: fbaA (CARM_0934).
* D-Glyceraldehyde 3-phosphate <=> Glycerone phosphate (R01015, EC 5.3.1.1). Catalysed by triosephosphate isomerase (TIM): tpiA (CARM_0396).
* D-Glyceraldehyde 3-phosphate <=> 3-Phospho-D-glyceroyl phosphate. D-Glyceraldehyde 3-phosphate + Orthophosphate + NAD+ <=> 3-Phospho-D-glyceroyl phosphate + NADH + H+ (R01061, EC 1.2.1.12). Catalysed by glyceraldehyde 3-phosphate dehydrogenase (phosphorylating): gapA (CARM_0398).
* D-Glyceraldehyde 3-phosphate + D-Fructose 6-phosphate <=> D-Erythrose 4-phosphate + D-Xylulose 5-phosphate. D-Fructose 6-phosphate + D-Glyceraldehyde 3-phosphate <=> D-Erythrose 4-phosphate + D-Xylulose 5-phosphate (R01067, EC 2.2.1.1). Catalysed by transketolase: tkt (CARM_0085).
* D-Glyceraldehyde 3-phosphate + Sedoheptulose 7-phosphate <=> D-Xylulose 5-phosphate + D-Ribose 5-phosphate. Sedoheptulose 7-phosphate + D-Glyceraldehyde 3-phosphate <=> D-Ribose 5-phosphate + D-Xylulose 5-phosphate (R01641, EC 2.2.1.1). Catalysed by transketolase: tkt.
* D-Ribose 5-phosphate <=> 5-Phospho-alpha-D-ribose 1-diphosphate. ATP + D-Ribose 5-phosphate <=> AMP + 5-Phospho-alpha-D-ribose 1-diphosphate (R01049, EC 2.7.6.1). Catalysed by ribose-phosphate pyrophosphokinase: prs (CARM_1303).
* D-Ribose 5-phosphate <=> D-Ribulose 5-phosphate (R01056, EC 5.3.1.6). Catalysed by ribose 5-phosphate isomerase B: rpiB (CARM_0748).
* D-Glyceraldehyde 3-phosphate + Sedoheptulose 7-phosphate <=> D-Erythrose 4-phosphate + D-Fructose 6-phosphate. Sedoheptulose 7-phosphate + D-Glyceraldehyde 3-phosphate <=> D-Erythrose 4-phosphate + D-Fructose 6-phosphate (R08575, EC 2.2.1.2). Catalysed by transaldolase: tal (CARM_1394).
* D-Fructose 6-phosphate <=> D-Fructose 1,6-bisphosphate. D-Fructose 1,6-bisphosphate + H2O <=> D-Fructose 6-phosphate + Orthophosphate (R00762, EC 3.1.3.11). Catalysed by fructose-1,6-bisphosphatase I: fbp (CARM_0790).
* Indole <=> L-Tryptophan. L-Serine + Indole <=> L-Tryptophan + H2O (R00674, EC 4.2.1.20). Catalysed by tryptophan synthase beta chain: trpB.
* L-Arginine <=> Agmatine. L-Arginine <=> Agmatine + CO2 (R00566, EC 4.1.1.19). Catalysed by arginine decarboxylase: speA (CARM_0820).
* Agmatine <=> N-Carbamoylputrescine. Agmatine + H2O <=> N-Carbamoylputrescine + Ammonia (R01416, EC 3.5.3.12). Catalysed by agmatine deiminase: aguA (CARM_0916).
* Agmatine <=> N1-[(S)-3-amino-3-carboxypropyl]agmatine. N1-[(S)-3-amino-3-carboxypropyl]agmatine + NADP+ + H2O <=> Agmatine + L-Aspartate 4-semialdehyde + NADPH + H+ (R13291, EC 1.5.1.55). Catalysed by carboxyaminopropylagmatine dehydrogenase: CARM_0442.
* N1-[(S)-3-amino-3-carboxypropyl]agmatine <=> N1-(3-Aminopropyl)agmatine. N1-[(S)-3-amino-3-carboxypropyl]agmatine <=> N1-(3-Aminopropyl)agmatine + CO2 (R13284, EC 4.1.1.127). Catalysed by carboxyaminopropylagmatine decarboxylase: nspC (CARM_0329).
* Prephenate <=> 3-(4-Hydroxyphenyl)pyruvate. Prephenate + NAD+ <=> 3-(4-Hydroxyphenyl)pyruvate + CO2 + NADH + H+ (R01728, EC 1.3.1.12). Catalysed by prephenate dehydrogenase: tyrA (CARM_0185).
* (S)-Malate <=> Oxaloacetate. (S)-Malate + Quinone <=> Oxaloacetate + Hydroquinone (R00361, EC 1.1.5.4). Catalysed by malate dehydrogenase (quinone): mqo (CARM_0478).
* (S)-Malate <=> Fumarate. (S)-Malate <=> Fumarate + H2O (R01082, EC 4.2.1.2). Catalysed by fumarate hydratase, class II: fumC (CARM_0408).
* D-Glucose 1-phosphate <=> alpha-D-Glucose 6-phosphate (R00959, EC 5.4.2.2). Catalysed by phosphomannomutase / phosphoglucomutase: CARM_0234.
* alpha-D-Glucose 6-phosphate <=> beta-D-Glucose 6-phosphate (R02739, EC 5.3.1.9). Catalysed by glucose-6-phosphate isomerase: pgi (CARM_0223).
* alpha-D-Glucose 6-phosphate <=> beta-D-Fructose 6-phosphate (R02740, EC 5.3.1.9). Catalysed by glucose-6-phosphate isomerase: pgi.
* alpha-D-Glucose 6-phosphate <=> D-Fructose 6-phosphate (R13199, EC 5.3.1.9). Catalysed by glucose-6-phosphate isomerase: pgi.
* D-Glucose 1-phosphate <=> D-Glucose 6-phosphate (R08639, EC 5.4.2.2). Catalysed by phosphomannomutase / phosphoglucomutase: CARM_0234.
* D-Glucose 6-phosphate <=> D-Fructose 6-phosphate (R00771, EC 5.3.1.9). Catalysed by glucose-6-phosphate isomerase: pgi.
* Succinate <=> Fumarate. Quinone + Succinate <=> Hydroquinone + Fumarate (R02164, EC 1.3.5.1). Catalysed by succinate dehydrogenase flavoprotein subunit: frdA (CARM_0305); succinate dehydrogenase iron-sulfur subunit: frdB (CARM_0306); succinate dehydrogenase subunit C: frdC (CARM_0304).
* L-Threonine <=> 2-Oxobutanoate. L-Threonine <=> 2-Oxobutanoate + Ammonia (R00996, EC 4.3.1.19). Catalysed by threonine dehydratase: ilvA.
* Fe-coproporphyrin III <=> Coproporphyrin III. Fe-coproporphyrin III + 2 H+ <=> Coproporphyrin III + Fe2+ (R11329, EC 4.99.1.9). Catalysed by protoporphyrin/coproporphyrin ferrochelatase: hemH.
* Aminofructose 6-phosphate <=> Iminoerythrose 4-phosphate. Aminofructose 6-phosphate + D-Ribose 5-phosphate <=> Iminoerythrose 4-phosphate + Sedoheptulose 7-phosphate (R06590, EC 2.2.1.1). Catalysed by transketolase: tkt.
* AMP <=> ADP. ATP + AMP <=> 2 ADP (R00127, EC 2.7.4.3). Catalysed by adenylate kinase: adk (CARM_0713).
* IMP <=> 1-(5'-Phosphoribosyl)-5-formamido-4-imidazolecarboxamide. IMP + H2O <=> 1-(5'-Phosphoribosyl)-5-formamido-4-imidazolecarboxamide (R01127, EC 3.5.4.10). Catalysed by phosphoribosylaminoimidazolecarboxamide formyltransferase / IMP cyclohydrolase: purH (CARM_0549).
* IMP <=> Xanthosine 5'-phosphate. IMP + NAD+ + H2O <=> Xanthosine 5'-phosphate + NADH + H+ (R01130, EC 1.1.1.205). Catalysed by IMP dehydrogenase: guaB (CARM_1181).
* Xanthosine 5'-phosphate <=> Xanthine. Xanthosine 5'-phosphate + Diphosphate <=> Xanthine + 5-Phospho-alpha-D-ribose 1-diphosphate (R02142, EC 2.4.2.22). Catalysed by xanthine phosphoribosyltransferase: CARM_0413.
* Xanthosine 5'-phosphate <=> Xanthosine. Xanthosine 5'-phosphate + H2O <=> Xanthosine + Orthophosphate (R02719, EC 3.1.3.5). Catalysed by 5'/3'-nucleotidase: umpG (CARM_1411).
* L-Asparagine <=> L-Aspartate. L-Asparagine + H2O <=> L-Aspartate + Ammonia (R00485, EC 3.5.1.1). Catalysed by L-asparaginase: ansB (CARM_0050), CARM_0460; L-asparaginase / beta-aspartyl-peptidase: CARM_1427.
* Sulfate <=> Adenylyl sulfate. ATP + Sulfate <=> Diphosphate + Adenylyl sulfate (R00529, EC 2.7.7.4). Catalysed by sulfate adenylyltransferase subunit 1: cysN (CARM_0285); sulfate adenylyltransferase subunit 2: cysD (CARM_0284); sulfate adenylyltransferase: sat (CARM_0216).
* Ethanol <=> Acetaldehyde. Ethanol + NADP+ <=> Acetaldehyde + NADPH + H+ (R00746, EC 1.1.1.2). Catalysed by alcohol dehydrogenase (NADP+): CARM_0317.
* 5-Phosphoribosylamine <=> 5-Phospho-alpha-D-ribose 1-diphosphate. 5-Phosphoribosylamine + Diphosphate + L-Glutamate <=> L-Glutamine + 5-Phospho-alpha-D-ribose 1-diphosphate + H2O (R01072, EC 2.4.2.14). Catalysed by amidophosphoribosyltransferase: purF (CARM_1442).
* L-Leucine <=> 4-Methyl-2-oxopentanoate. L-Leucine + 2-Oxoglutarate <=> 4-Methyl-2-oxopentanoate + L-Glutamate (R01090, EC 2.6.1.42). Catalysed by branched-chain amino acid aminotransferase: ilvE.
* Apo-[acyl-carrier protein] <=> Acyl-carrier protein. CoA + Apo-[acyl-carrier protein] <=> Adenosine 3',5'-bisphosphate + Acyl-carrier protein (R01625, EC 2.7.8.7). Catalysed by holo-[acyl-carrier protein] synthase: acpS (CARM_0246).
* 5-Phosphoribosylamine <=> 5'-Phosphoribosylglycinamide. ATP + 5-Phosphoribosylamine + Glycine <=> ADP + Orthophosphate + 5'-Phosphoribosylglycinamide (R04144, EC 6.3.4.13). Catalysed by phosphoribosylamine---glycine ligase: purD (CARM_0502).
* 5'-Phosphoribosylglycinamide <=> 5'-Phosphoribosyl-N-formylglycinamide. 10-Formyltetrahydrofolate + 5'-Phosphoribosylglycinamide <=> Tetrahydrofolate + 5'-Phosphoribosyl-N-formylglycinamide (R04325, EC 2.1.2.2). Catalysed by phosphoribosylglycinamide formyltransferase 1: purN (CARM_1500).
* 5'-Phosphoribosyl-N-formylglycinamide <=> 2-(Formamido)-N1-(5'-phosphoribosyl)acetamidine. ATP + 5'-Phosphoribosyl-N-formylglycinamide + L-Glutamine + H2O <=> ADP + Orthophosphate + 2-(Formamido)-N1-(5'-phosphoribosyl)acetamidine + L-Glutamate (R04463, EC 6.3.5.3). Catalysed by phosphoribosylformylglycinamidine synthase subunit PurS: purS (CARM_0777); phosphoribosylformylglycinamidine synthase subunit PurQ / glutaminase: purQ; phosphoribosylformylglycinamidine synthase subunit PurL: purL (CARM_0551).
* 2-(Formamido)-N1-(5'-phosphoribosyl)acetamidine <=> Aminoimidazole ribotide. ATP + 2-(Formamido)-N1-(5'-phosphoribosyl)acetamidine <=> ADP + Orthophosphate + Aminoimidazole ribotide (R04208, EC 6.3.3.1). Catalysed by phosphoribosylformylglycinamidine cyclo-ligase: purM (CARM_0022).
* 5-Carboxyamino-1-(5-phospho-D-ribosyl)imidazole <=> 1-(5-Phospho-D-ribosyl)-5-amino-4-imidazolecarboxylate (R07405, EC 5.4.99.18). Catalysed by 5-(carboxyamino)imidazole ribonucleotide mutase: purE2 (CARM_1028).
* 1-(5-Phospho-D-ribosyl)-5-amino-4-imidazolecarboxylate <=> 1-(5'-Phosphoribosyl)-5-amino-4-(N-succinocarboxamide)-imidazole. ATP + 1-(5-Phospho-D-ribosyl)-5-amino-4-imidazolecarboxylate + L-Aspartate <=> ADP + Orthophosphate + 1-(5'-Phosphoribosyl)-5-amino-4-(N-succinocarboxamide)-imidazole (R04591, EC 6.3.2.6). Catalysed by phosphoribosylaminoimidazole-succinocarboxamide synthase: purC (CARM_0778).
* 1-(5'-Phosphoribosyl)-5-amino-4-(N-succinocarboxamide)-imidazole <=> 1-(5'-Phosphoribosyl)-5-amino-4-imidazolecarboxamide. 1-(5'-Phosphoribosyl)-5-amino-4-(N-succinocarboxamide)-imidazole <=> Fumarate + 1-(5'-Phosphoribosyl)-5-amino-4-imidazolecarboxamide (R04559, EC 4.3.2.2). Catalysed by adenylosuccinate lyase: purB (CARM_1592).
* 1-(5'-Phosphoribosyl)-5-amino-4-imidazolecarboxamide <=> 1-(5'-Phosphoribosyl)-5-formamido-4-imidazolecarboxamide. 10-Formyltetrahydrofolate + 1-(5'-Phosphoribosyl)-5-amino-4-imidazolecarboxamide <=> Tetrahydrofolate + 1-(5'-Phosphoribosyl)-5-formamido-4-imidazolecarboxamide (R04560, EC 2.1.2.3). Catalysed by phosphoribosylaminoimidazolecarboxamide formyltransferase / IMP cyclohydrolase: purH.
* 2-Octaprenyl-6-methoxy-1,4-benzoquinone <=> 2-Octaprenyl-3-methyl-6-methoxy-1,4-benzoquinone. 2-Octaprenyl-6-methoxy-1,4-benzoquinone + S-Adenosyl-L-methionine <=> 2-Octaprenyl-3-methyl-6-methoxy-1,4-benzoquinone + S-Adenosyl-L-homocysteine (R04990). Catalysed by demethylmenaquinone methyltransferase / 2-methoxy-6-polyprenyl-1,4-benzoquinol methylase: ubiE.
* UDP-glucose <=> D-Glucose 1-phosphate. UTP + D-Glucose 1-phosphate <=> Diphosphate + UDP-glucose (R00289, EC 2.7.7.9). Catalysed by UTP--glucose-1-phosphate uridylyltransferase: galU (CARM_0224).

## Other genes on the map
* plsX (CARM_1364): acyl phosphate synthase [K03621; EC 2.3.1.274]
* aguB (CARM_0914): N-carbamoylputrescine amidohydrolase [K12251; EC 3.5.1.53]

## Modules complete in this genome
* Valine/isoleucine biosynthesis, pyruvate => valine / 2-oxobutanoate => isoleucine (M00019)
* Cysteine biosynthesis, serine => cysteine (M00021)
* Shikimate pathway, phosphoenolpyruvate + erythrose-4P => chorismate (M00022)
* Histidine biosynthesis, PRPP => histidine (M00026)
* Threonine biosynthesis, aspartate => homoserine => threonine (M00018)
* Heme biosynthesis, plants and bacteria, glutamate => heme (M00121)

## Related pathways
* Glycolysis / Gluconeogenesis; Citrate cycle (TCA cycle); Pentose phosphate pathway; Ubiquinone and other terpenoid-quinone biosynthesis; Arginine biosynthesis; Purine metabolism; Alanine, aspartate and glutamate metabolism; Glycine, serine and threonine metabolism; Monobactam biosynthesis; Cysteine and methionine metabolism; Valine, leucine and isoleucine degradation; Valine, leucine and isoleucine biosynthesis; Lysine biosynthesis; Histidine metabolism; Tryptophan metabolism; Phenylalanine, tyrosine and tryptophan biosynthesis; Novobiocin biosynthesis; Cyanoamino acid metabolism; Starch and sucrose metabolism; Streptomycin biosynthesis; Glycerophospholipid metabolism; alpha-Linolenic acid metabolism; Glyoxylate and dicarboxylate metabolism; Butanoate metabolism; Riboflavin metabolism; Pantothenate and CoA biosynthesis; Porphyrin metabolism; Terpenoid backbone biosynthesis; Biosynthesis of various plant secondary metabolites
